Pentose phosphate pathway in an organism or community that the file does not name
Subsystem of SRR9220398.asm1 (Gibbons-Lab/2021_microbiome_course_data), a genome-scale metabolic model of an organism or community that the file does not name. It holds 14 reactions and 18 genes.
The model file names no subsystems; reactions are grouped by the subsystem or pathway that their identifiers have in BiGG, VMH, KEGG or MetaCyc, so a group may be only a fragment of its pathway.

reaction | equation | compartment | EC | gene rule | PMID
EDA: 2-dehydro-3-deoxy-phosphogluconate aldolase | 2-Dehydro-3-deoxy-D-gluconate 6-phosphate -> Glyceraldehyde 3-phosphate + Pyruvate | cytosol | 4.1.2.14, 4.1.2.55 | k141_431_10 or k141_558_27 | -
TKT1: Transketolase | Alpha-D-Ribose 5-phosphate + D-Xylulose 5-phosphate <-> Glyceraldehyde 3-phosphate + Sedoheptulose 7-phosphate | cytosol | 2.2.1.1 | k141_304_53 | -
TKT2: Transketolase | D-Erythrose 4-phosphate + D-Xylulose 5-phosphate <-> D-Fructose 6-phosphate + Glyceraldehyde 3-phosphate | cytosol | 2.2.1.1 | k141_304_53 | -
PFK_3: Phosphofructokinase (s7p) | ATP + Sedoheptulose 7-phosphate -> ADP + H+ + Sedoheptulose 1,7-bisphosphate | cytosol | 2.7.1.11 | k141_277_2 | -
FBA3: Sedoheptulose 1,7-bisphosphate D-glyceraldehyde-3-phosphate-lyase | Sedoheptulose 1,7-bisphosphate <-> Dihydroxyacetone phosphate + D-Erythrose 4-phosphate | cytosol | 4.1.2.13 | k141_1390_6 or k141_496_10 or k141_71_1 | -
SBP: Sedoheptulose-bisphosphatase | H2O + Sedoheptulose 1,7-bisphosphate -> Phosphate + Sedoheptulose 7-phosphate | cytosol | 3.1.3.11, 3.1.3.37 | k141_138_44 | -
G6PDH2r: Glucose 6-phosphate dehydrogenase | D-Glucose 6-phosphate + NADP+ <-> 6-phospho-D-glucono-1,5-lactone + H+ + NADPH | cytosol | 1.1.1.363, 1.1.1.49 | k141_1049_2 | -
PGL: 6-phosphogluconolactonase | 6-phospho-D-glucono-1,5-lactone + H2O -> 6-Phospho-D-gluconate + H+ | cytosol | 3.1.1.31 | k141_1049_2 or k141_205_7 or k141_449_23 | -
GND: Phosphogluconate dehydrogenase | 6-Phospho-D-gluconate + NADP+ -> CO2 + NADPH + D-Ribulose 5-phosphate | cytosol | 1.1.1.351, 1.1.1.44 | k141_1149_4 | -
RPE: Ribulose 5-phosphate 3-epimerase | D-Ribulose 5-phosphate <-> D-Xylulose 5-phosphate | cytosol | 5.1.3.1 | k141_60_12 or k141_60_24 or k141_766_37 | -
RPI: Ribose-5-phosphate isomerase | Alpha-D-Ribose 5-phosphate <-> D-Ribulose 5-phosphate | cytosol | 5.3.1.6 | k141_71_11 | -
G6PI: Glucose 6 phosphate isomerase | D-Glucose 6-phosphate <-> Beta D glucose 6 phosphate | cytosol | 5.1.3.15, 5.3.1.9 | k141_993_2 | -
G6PBDH: Beta-D-Glucose-6-phosphate NADP+ 1-oxoreductase | Beta D glucose 6 phosphate + NADP+ -> 6-phospho-D-glucono-1,5-lactone + H+ + NADPH | cytosol | 1.1.1.363, 1.1.1.49 | k141_1049_2 | -
PPM2_2 | 2-deoxy-alpha-D-ribose 1-phosphate -> 2-Deoxy-D-ribose 5-phosphate + 2 H+ | cytosol | - | k141_71_16 | -